Pentose and glucuronate interconversions in Yarrowia lipolytica
Subsystem of Genome-scale model of Yarrowia lipolytica W29 (Wheeldon-Lab/iyali26_gem), a genome-scale metabolic model of Yarrowia lipolytica. It holds 14 reactions and 16 genes.

1. UDP-glucose:NAD+ 6-oxidoreductase, EC 1.1.1.22
   UDP-D-glucose + H2O + 2 NAD <=> 3 H+_p+1 + 2 NADH + UDP-D-glucuronate  (cytoplasm)
   Genes: YALI1_D02781g
   Rhea 23596, 23597; KEGG R00286; MetaNetX MNXR152122

2. arabinose reductase, EC 1.1.1.21
   H+_p+1 + NADPH + L-arabinose => NADP(+) + L-arabinitol  (cytoplasm)
   Genes: YALI1_D09870g
   Rhea 25229, 25230; KEGG R01759; MetaNetX MNXR195657

3. D-arabinose 1-dehydrogenase (NADP), EC 1.1.1.117
   NADP(+) + D-arabinose => H+_p+1 + NADPH + D-arabinono-1,4-lactone  (cytoplasm)
   Genes: YALI1_A21000g or YALI1_A15863g or YALI1_B09211g or YALI1_B28394g or YALI1_C12619g or YALI1_C18771g or YALI1_D05111g or YALI1_E22041g or YALI1_F10224g

4. D-arabinono-1,4-lactone oxidase, EC 1.1.3.37
   oxygen + D-arabinono-1,4-lactone <=> hydrogen peroxide + dehydro-D-arabinono-1,4-lactone + H+_p+1  (cytoplasm)
   Genes: YALI1_A22228g
   Rhea 23756, 23757; KEGG R02715; MetaNetX MNXR197846

5. xylose reductase, EC 1.1.1.21
   H+_p+1 + NADPH + D-xylose => NADP(+) + xylitol  (cytoplasm)
   Genes: YALI1_D09870g
   Rhea 27445, 27446; KEGG R01431; MetaNetX MNXR146762

6. xylitol dehydrogenase (D-xyulose-forming), EC 1.1.1.9
   NAD + xylitol => H+_p+1 + NADH + D-xylulose  (cytoplasm)
   Genes: YALI1_E15452g

7. xylulokinase, EC 2.7.1.17
   ATP + D-xylulose => H+_p+1 + ADP + D-xylulose 5-phosphate  (cytoplasm)
   Genes: YALI1_F14583g
   Rhea 10964, 10965; MetaNetX MNXR197794

8. erythrose reductase, EC 1.1.1.21
   H+_p+1 + NADH + erythrose <=> NAD + erythritol  (cytoplasm)

9. arabinitol dehydrogenase, EC 1.1.1.11
   H+_p+1 + NADH + D-xylulose <=> NAD + D-arabinitol  (cytoplasm)

10. D-arabinitol:NAD+ 2-oxidoreductase, EC 1.1.1.250
   NAD + D-arabinitol <=> H+_p+1 + NADH + D-arabinose  (cytoplasm)
   Genes: YALI1_F03452g

11. ATP:D-arabinose 5-phosphotransferase
   ATP + D-arabinose <=> ADP + D-Arabinose 5-phosphate + 2 H+_p+1  (cytoplasm)
   Rhea 24588, 24589; KEGG R01573; MetaNetX MNXR107060

12. D-arabinose-5-phosphate aldose-ketose-isomerase
   D-ribulose 5-phosphate <=> D-Arabinose 5-phosphate + 2 H+_p+1  (cytoplasm)
   Rhea 23104, 23105; KEGG R01530; MetaNetX MNXR95132

13. D-arabinose 1-dehydrogenase (NAD), EC 1.1.1.116
   NAD + D-arabinose => H+_p+1 + NADH + D-arabinono-1,4-lactone  (cytoplasm)
   Genes: YALI1_F38466g

14. erythrose kinase
   D-erythrose 4-phosphate + ADP <=> ATP + erythrose  (cytoplasm)

Genes: YALI1_D09870g, YALI1_A22228g, YALI1_F38466g, YALI1_A21000g, YALI1_A15863g, YALI1_B09211g, YALI1_B28394g, YALI1_C12619g, YALI1_C18771g, YALI1_D05111g, YALI1_E22041g, YALI1_F10224g, YALI1_E15452g, YALI1_F14583g, YALI1_D02781g, YALI1_F03452g